Cardiolipin Biosynthesis CL(16:0/16:0/22:6(4Z,7Z,10Z,13Z,16Z,19Z)/20:4(5Z,8Z,11Z,14Z)) (SMP0077248, PW078264)

Organism: Bos taurus
Category: Metabolite Pathway / Metabolic
Propagated by homology from SMP0027051

Reactions
1. NADH + Dihydroxyacetone phosphate + Hydrogen Ion => NAD + Glycerol 3-phosphate; catalysed by Glycerol-3-phosphate dehydrogenase [NAD(+)], cytoplasmic (GPD1)
2. Palmityl-CoA + Glycerol 3-phosphate => Coenzyme A + LPA(16:0/0:0); catalysed by Dihydroxyacetone phosphate acyltransferase (GNPAT)
3. Palmityl-CoA + LPA(16:0/0:0) => Coenzyme A + PA(16:0/16:0); catalysed by 1-acyl-sn-glycerol-3-phosphate acyltransferase delta (AGPAT4)
4. Transport: PA(16:0/16:0) [Mitochondrial Outer Membrane] => PA(16:0/16:0) [Mitochondrial Inner Membrane]
5. Cytidine triphosphate + PA(16:0/16:0) => Pyrophosphate + CDP-DG(16:0/16:0); catalysed by Phosphatidate cytidylyltransferase 2 (CDS2); EC 2.7.7.41
6. Glycerol 3-phosphate + CDP-DG(16:0/16:0) => Cytidine monophosphate + PGP(16:0/16:0); catalysed by CDP-diacylglycerol--glycerol-3-phosphate 3-phosphatidyltransferase, mitochondrial (PGS1); EC 2.7.8.5
7. Water + PGP(16:0/16:0) => PG(16:0/16:0) + Phosphate; catalysed by Protein tyrosine phosphatase, mitochondrial 1 (PTPMT1)
8. PG(16:0/16:0) + CDP-DG(22:6(4Z,7Z,10Z,13Z,16Z,19Z)/20:4(5Z,8Z,11Z,14Z)) => Cytidine monophosphate + CL(16:0/16:0/22:6(4Z,7Z,10Z,13Z,16Z,19Z)/20:4(5Z,8Z,11Z,14Z)); catalysed by CRLS1 protein (CRLS1)

Linked pathways
Glycolysis via Dihydroxyacetone phosphate

Proteins
Glycerol-3-phosphate dehydrogenase [NAD(+)], cytoplasmic (GPD1, Q5EA88); Phosphatidate cytidylyltransferase 2 (CDS2, A0JNC1); Dihydroxyacetone phosphate acyltransferase (GNPAT, A4IF87); CDP-diacylglycerol--glycerol-3-phosphate 3-phosphatidyltransferase, mitochondrial (PGS1, Q2KJ28); CRLS1 protein (CRLS1, A5PJS7); Protein tyrosine phosphatase, mitochondrial 1 (PTPMT1, Q2NKZ7); 1-acyl-sn-glycerol-3-phosphate acyltransferase delta (AGPAT4, Q5E9R2)

Metabolites
CDP-DG(16:0/16:0); CDP-DG(22:6(4Z,7Z,10Z,13Z,16Z,19Z)/20:4(5Z,8Z,11Z,14Z)); CL(16:0/16:0/22:6(4Z,7Z,10Z,13Z,16Z,19Z)/20:4(5Z,8Z,11Z,14Z)); Coenzyme A; Cytidine monophosphate; Cytidine triphosphate; Dihydroxyacetone phosphate; Glycerol 3-phosphate; Hydrogen Ion; LPA(16:0/0:0); NAD; NADH; PA(16:0/16:0); PG(16:0/16:0); PGP(16:0/16:0); Palmityl-CoA; Phosphate; Pyrophosphate; Water

Summary
Cardiolipin (CL) is an important component of the inner mitochondrial membrane where it constitutes about 20% of the total lipid composition. It is essential for the optimal function of numerous enzymes that are involved in mitochondrial energy metabolism. (Wikipedia) Cardiolipin biosynthesis occurs mainly in the mitochondria, but there also exists an alternative synthesis route for CDP-diacylglycerol that takes place in the endoplasmic reticulum. This second route may supplement this pathway. All membrane-localized enzymes are coloured dark green in the image. First, dihydroxyacetone phosphate (or glycerone phosphate) from glycolysis is used by the cytosolic enzyme glycerol-3-phosphate dehydrogenase [NAD(+)] to synthesize sn-glycerol 3-phosphate. Second, the mitochondrial outer membrane enzyme glycerol-3-phosphate acyltransferase esterifies an acyl-group to the sn-1 position of sn-glycerol 3-phosphate to form 1-acyl-sn-glycerol 3-phosphate (lysophosphatidic acid or LPA). Third, the enzyme 1-acyl-sn-glycerol-3-phosphate acyltransferase converts LPA into phosphatidic acid (PA or 1,2-diacyl-sn-glycerol 3-phosphate) by esterifying an acyl-group to the sn-2 position of the glycerol backbone. PA is then transferred to the inner mitochondrial membrane to continue cardiolipin synthesis. Fourth, magnesium-dependent phosphatidate cytidylyltransferase catalyzes the conversion of PA into CDP-diacylglycerol. Fifth, CDP-diacylglycerol--glycerol-3-phosphate 3-phosphatidyltransferase synthesizes phosphatidylglycerophosphate (PGP). Sixth, phosphatidylglycerophosphatase and protein-tyrosine phosphatase dephosphorylates PGP to form phosphatidylglycerol (PG). Last, cardiolipin synthase catalyzes the synthesis of cardiolipin by transferring a phosphatidyl group from a second CDP-diacylglycerol to PG. It requires a divalent metal cation cofactor.

References
PMID 22409430, PMID 16305752, PMID 19393038